One subsystem of Pseudomonas_aeruginosa_M55212_SEED_model (liaochen1988/Source_code_for_Pseudomonas_Metabolomics_Paper), a genome-scale metabolic model of Pseudomonas aeruginosa: 7 reactions and 9 genes.
The model file names no subsystems; reactions are grouped by the subsystem or pathway that their identifiers have in BiGG, VMH, KEGG or MetaCyc, so a group may be only a fragment of its pathway.

1. Palmitoyl-CoA:retinol O-acyltransferase, EC 2.3.1.76
   Palmitoyl-CoA + Retinol ⇌ CoA + Retinol palmitate  (cytosol_0)
   Genes: fig|287.6624.peg.3562 or fig|287.6624.peg.979

2. beta-Carotene:oxygen 15,15'-oxidoreductase (bond-cleaving), EC 1.13.11.63, 1.14.99.36
   O2 + beta-Carotene ⇌ 2 Retinal  (cytosol_0)
   Genes: fig|287.6624.peg.3448

3. Retinol:NAD+ oxidoreductase, EC 1.1.1.1, 1.1.1.105
   NAD + Retinol ⇌ NADH + H+ + Retinal  (cytosol_0)
   Genes: fig|287.6624.peg.3896 or fig|287.6624.peg.4768 or fig|287.6624.peg.6615 or fig|287.6624.peg.5150 or fig|287.6624.peg.6893

4. retinal:NAD+ oxidoreductase, EC 1.2.1.36
   H2O + NAD + Retinal ⇌ NADH + 2 H+ + Tretin M  (cytosol_0)
   Genes: fig|287.6624.peg.928

5. Acyl-CoA:retinol O-acyltransferase, EC 2.3.1.76
   Retinol + Acyl-CoA ⇌ CoA + H+ + Retinyl ester  (cytosol_0)
   Genes: fig|287.6624.peg.979 or fig|287.6624.peg.3562

6. Palmitoyl-CoA:retinol O-acyltransferase, EC 2.3.1.76
   Palmitoyl-CoA + 11-cis-Retinol ⇌ CoA + 11-cis-Retinyl palmitate  (cytosol_0)
   Genes: fig|287.6624.peg.3562 or fig|287.6624.peg.979

7. retinal:NAD+ oxidoreductase, EC 1.2.1.36
   H2O + NAD + 9-cis-Retinal ⇌ NADH + 2 H+ + 9-cis-Retinoic acid  (cytosol_0)
   Genes: fig|287.6624.peg.928

Genes: fig|287.6624.peg.3562, fig|287.6624.peg.979, fig|287.6624.peg.3448, fig|287.6624.peg.3896, fig|287.6624.peg.4768, fig|287.6624.peg.6615, fig|287.6624.peg.5150, fig|287.6624.peg.6893, fig|287.6624.peg.928

Subsystem: Retinol metabolism